Inorganic Ion Transport and Metabolism in an organism or community that the file does not name
Subsystem of SyringaeB728a (uditakankananonononono/mega27-02-virtual-cell), a genome-scale metabolic model of an organism or community that the file does not name. It holds 78 reactions and 104 genes.
The model file names no subsystems; reactions are grouped by the subsystem or pathway that their identifiers have in BiGG, VMH, KEGG or MetaCyc, so a group may be only a fragment of its pathway.

1. Arsenate reductase (ASR), EC 1.20.4.1
   Arsenate + 2 Reduced glutathione + 2 H+ -> Arsenite + Oxidized glutathione + H2O  (cytosol)
   Genes: Psyr_1502 or Psyr_3702

2. Calcium (Ca+2) transport out via proton antiport (periplasm) (CA2t3pp)
   Calcium [cytosol] + H+ [periplasm] -> Calcium [periplasm] + H+ [cytosol]
   Genes: Psyr_0668

3. Calcium / sodium antiporter (1:1) (CAt6pp)
   Calcium [cytosol] + Sodium [periplasm] <-> Calcium [periplasm] + Sodium [cytosol]
   Genes: Psyr_4168

4. Chloride transport out via proton antiport (2:1) (periplasm) (CLt3_2pp)
   2 Chloride [cytosol] + H+ [periplasm] -> 2 Chloride [periplasm] + H+ [cytosol]

5. Cuprous Oxidase (Cu+1) (CU1Opp), EC 1.16.3
   4 Cu+ + 4 H+ + O2 -> 4 Copper + 2 H2O  (periplasm)

6. Copper transport in via permease (no H+) (CU2tpp)
   Copper [periplasm] -> Copper [cytosol]
   Genes: Psyr_1862

7. Copper (Cu+2) ABC transporter (periplasm) (CU2abcpp), EC 3.6.3.4
   ATP [cytosol] + Copper [cytosol] + H2O [cytosol] -> ADP [cytosol] + Copper [periplasm] + H+ [cytosol] + Phosphate [cytosol]
   Genes: Psyr_0654

8. 23dhbsz3  Fe III import (DHBSZ3FEtonex)
   2-3-dihydroxybenzoylserine trimer-Fe-III [extracellular space] + H+ [periplasm] -> 2-3-dihydroxybenzoylserine trimer-Fe-III [periplasm] + H+ [cytosol]
   Genes: Psyr_1412 and Psyr_1413

9. 23dhbsz3 Fe III transport via ABC system periplasm (DHBSZ3FEabcpp)
   ATP [cytosol] + 2-3-dihydroxybenzoylserine trimer-Fe-III [periplasm] + H2O [cytosol] -> ADP [cytosol] + 2-3-dihydroxybenzoylserine trimer-Fe-III [cytosol] + H+ [cytosol] + Phosphate [cytosol]
   Genes: Psyr_0664

10. Fe(III)-(2,3-dihydroxybenzoylserine)3 reductase via NADPH (FE3DHBZS3R)
   2 2-3-dihydroxybenzoylserine trimer-Fe-III + NADPH -> 2 2-3-dihydroxybenzoylserine trimer + 2 Fe2+ + 3 H+ + NADP+  (cytosol)
   Genes: Psyr_3927

11. 23DHBS polymer hydrolase (DHBZS3H)
   2-3-dihydroxybenzoylserine trimer + H2O -> 2-3-dihydroxybenzoylserine dimer + 2,3-dihydroxybenzoylserine + H+  (cytosol)

12. 23DHBS polymer hydrolase (DHBZS2H)
   2-3-dihydroxybenzoylserine dimer + H2O -> 2 2,3-dihydroxybenzoylserine + H+  (cytosol)

13. Iron (Fe+2) transport out via proton antiport (periplasm) (FE2t3pp)
   Fe2+ [cytosol] + H+ [periplasm] -> Fe2+ [periplasm] + H+ [cytosol]
   Genes: Psyr_4333

14. Iron (II) transport via ABC system (periplasm) (FE2abcpp)
   ATP [cytosol] + Fe2+ [periplasm] + H2O [cytosol] -> ADP [cytosol] + Fe2+ [cytosol] + H+ [cytosol] + Phosphate [cytosol]
   Genes: Psyr_0941 or Psyr_1252 or Psyr_3950 or (Psyr_2366 and Psyr_2368)

15. Ferroxidase (FEROc), EC 1.16.3.1
   4 Fe2+ + 4 H+ + O2 -> 4 Iron (Fe3+) + 2 H2O  (cytosol)
   Genes: Psyr_1404

16. Iron (+2) transport in via permease (no H+) (FE2tpp)
   Fe2+ [periplasm] -> Fe2+ [cytosol]
   Genes: Psyr_1862

17. Ferroxidase (FEROpp), EC 1.16.3.1
   4 Fe2+ + 4 H+ + O2 -> 4 Iron (Fe3+) + 2 H2O  (periplasm)
   Genes: Psyr_1266 or Psyr_1571 or Psyr_3897 or Psyr_4521

18. Iron (III) transport via ABC system (periplasm to cytoplasm) (FE3abcpp), EC 3.6.3.30
   ATP [cytosol] + Iron (Fe3+) [periplasm] + H2O [cytosol] -> ADP [cytosol] + Iron (Fe3+) [cytosol] + H+ [cytosol] + Phosphate [cytosol]
   Genes: Psyr_3902 or (Psyr_0244 and Psyr_0245 and Psyr_3902)

19. FMNH2-dependent monooxygenase (FDMO), EC 1.14.14.5
   Reduced FMN + Isethionic acid + O2 -> FMN C17H19N4O9P + Glycolaldehyde + H2O + H+ + Sulfite  (cytosol)
   Genes: Psyr_2280 or Psyr_3247 or Psyr_3599

20. FMNH2-dependent monooxygenase (methanesulfonate) (FDMO2), EC 1.14.14.34, 1.14.14.5
   Reduced FMN + Methanesulfonate + O2 -> Formaldehyde + FMN C17H19N4O9P + H2O + H+ + Sulfite  (cytosol)
   Genes: Psyr_3247

21. FMNH2-dependent monooxygenase (ethanesulfonate) (FDMO3)
   Ethanesulfonate + Reduced FMN + O2 -> Acetaldehyde + FMN C17H19N4O9P + H2O + H+ + Sulfite  (cytosol)
   Genes: Psyr_3247

22. FMNH2-dependent monooxygenase (butanesulfonate) (FDMO4), EC 1.14.14.5
   Butanesulfonate + Reduced FMN + O2 -> Butanal + FMN C17H19N4O9P + H2O + H+ + Sulfite  (cytosol)
   Genes: Psyr_3247

23. FMNH2-dependent monooxygenase (sulfoacetate) (FDMO6)
   Reduced FMN + O2 + Sulfoacetate -> FMN C17H19N4O9P + Glyoxylate + H2O + H+ + Sulfite  (cytosol)
   Genes: Psyr_3247

24. Ferric-dicitrate reductase via nadph (FE3DCITR5)
   2 Fe(III)dicitrate + NADPH -> 4 Citrate + 2 Fe2+ + H+ + NADP+  (cytosol)
   Genes: Psyr_3927

25. Iron transport from ferric-dicitrate via ABC system (periplasm) (FE3DCITabcpp)
   ATP [cytosol] + Fe(III)dicitrate [periplasm] + H2O [cytosol] -> ADP [cytosol] + 2 Citrate [cytosol] + Iron (Fe3+) [cytosol] + H+ [cytosol] + Phosphate [cytosol]
   Genes: (Psyr_3094 and Psyr_3095 and Psyr_3096) or (Psyr_0664 and Psyr_0665 and Psyr_0666 and Psyr_0667)

26. Fe-enterobactin transport via ABC system (periplasm) (FEENTERabcpp), EC 3.6.3.34
   ATP [cytosol] + Fe-enterobactin [periplasm] + H2O [cytosol] -> ADP [cytosol] + Fe-enterobactin [cytosol] + H+ [cytosol] + Phosphate [cytosol]
   Genes: Psyr_0664 or Psyr_5102

27. Fe-enterobactin reduction via nadph (FEENTERR4)
   2 Fe-enterobactin + NADPH -> 2 Enterochelin + 2 Fe2+ + H+ + NADP+  (cytosol)
   Genes: Psyr_3927

28. Enterochelin transport (secretion periplasm) (FEENTERtex)
   Enterochelin [periplasm] + H+ [periplasm] -> Enterochelin [extracellular space] + H+ [cytosol]
   Genes: Psyr_0543

29. Ferroxamine transport via ABC system (periplasm) (FEOXAMabcpp)
   ATP [cytosol] + Generic ferrioxamine-Fe-III [periplasm] + H2O [cytosol] -> ADP [cytosol] + Generic ferrioxamine-Fe-III [cytosol] + H+ [cytosol] + Phosphate [cytosol]
   Genes: Psyr_5102 or (Psyr_3094 and Psyr_3095 and Psyr_3096)

30. Ferroxamine reductase (FEOXAMR1)
   FADH2 + 2 Generic ferrioxamine-Fe-III -> FAD + 2 Fe2+ + 2 Ferroxamine minus Fe(3) + 2 H+  (cytosol)
   Genes: Psyr_3714

31. Ferroxamine (minus Fe3) secretion (to periplasm) (FEOXAMUtpp)
   Ferroxamine minus Fe(3) [cytosol] + H+ [periplasm] -> Ferroxamine minus Fe(3) [periplasm] + H+ [cytosol]

32. Ferroxamine (minus Fe3) secretion (to extracellular) (FEOXAMUtex)
   Ferroxamine minus Fe(3) [periplasm] + H+ [periplasm] -> Ferroxamine minus Fe(3) [extracellular space] + H+ [cytosol]

33. Ferroxamine reductase (FEOXAMR2)
   2 Generic ferrioxamine-Fe-III + Reduced FMN -> 2 Fe2+ + 2 Ferroxamine minus Fe(3) + FMN C17H19N4O9P + 2 H+  (cytosol)
   Genes: Psyr_3714

34. Ferroxamine reductase (FEOXAMR3)
   2 Generic ferrioxamine-Fe-III + Reduced riboflavin -> 2 Fe2+ + 2 Ferroxamine minus Fe(3) + 2 H+ + Riboflavin C17H20N4O6  (cytosol)
   Genes: Psyr_3714

35. Mercury (Hg+2) transport out via proton antiport (periplasm) (HG2t3pp)
   H+ [periplasm] + Mercury charged 2 [cytosol] -> H+ [cytosol] + Mercury charged 2 [periplasm]
   Genes: Psyr_4333

36. Magnesium (+2) transport in via diffusion (MG2tpp)
   Magnesium [periplasm] -> Magnesium [cytosol]
   Genes: Psyr_1874 or Psyr_3552

37. Molybdate transport via ABC system (periplasm) (MOBDabcpp), EC 3.6.3.29
   ATP [cytosol] + H2O [cytosol] + Molybdate [periplasm] -> ADP [cytosol] + H+ [cytosol] + Molybdate [cytosol] + Phosphate [cytosol]
   Genes: Psyr_4692 or Psyr_4694 or (Psyr_2756 and Psyr_2757 and Psyr_2758)

38. Nitrious oxide transport (diffusion) (N2Otpp)
   Nitrous oxide [periplasm] <-> Nitrous oxide [cytosol]
   Genes: none (spontaneous)

39. Sodium proton antiporter (H:NA is 2) (periplasm) (NAt3_2pp)
   2 H+ [periplasm] + Sodium [cytosol] -> 2 H+ [cytosol] + Sodium [periplasm]
   Genes: Psyr_0364 or Psyr_4210

40. Sodium transport out via proton antiport (cytoplasm to periplasm) (NAt3pp)
   H+ [periplasm] + Sodium [cytosol] -> H+ [cytosol] + Sodium [periplasm]
   Genes: Psyr_0668 or Psyr_2232

41. Ammonia reversible transport (periplasm) (NH4tpp)
   Ammonium [periplasm] <-> Ammonium [cytosol]
   Genes: Psyr_0189 (can also be spontaneous)

42. Nitrite transport in via proton symport, reversible (periplasm) (NO2t2rpp)
   H+ [periplasm] + Nitrite [periplasm] -> H+ [cytosol] + Nitrite [cytosol]
   Genes: Psyr_2102 or Psyr_3126

43. O2 transport via diffusion (periplasm) (O2tpp)
   O2 [periplasm] <-> O2 [cytosol]
   Genes: none (spontaneous)

44. Phosphate reversible transport via symport (periplasm) (PIt2rpp)
   H+ [periplasm] + Phosphate [periplasm] -> H+ [cytosol] + Phosphate [cytosol]
   Genes: Psyr_1773 or Psyr_4016

45. Phosphate transport via ABC system (uptake, periplasm) (PIuabcpp), EC 3.6.3.27
   ATP [cytosol] + H2O [cytosol] + Phosphate [periplasm] -> ADP [cytosol] + H+ [cytosol] + 2 Phosphate [cytosol]
   Genes: (Psyr_3103 and Psyr_3104 and Psyr_3105 and Psyr_3106) or (Psyr_5038 and Psyr_5039 and Psyr_5040 and Psyr_5041)

46. Salmochelin s2 Fe III import (SALCHS2FEtonex)
   H+ [periplasm] + Salmochelin-S2-Fe-III [extracellular space] -> H+ [cytosol] + Salmochelin-S2-Fe-III [periplasm]
   Genes: Psyr_2892

47. Salmochelin s2 Fe III transport via ABC system periplasm (SALCHS2FEabcpp)
   ATP [cytosol] + H2O [cytosol] + Salmochelin-S2-Fe-III [periplasm] -> ADP [cytosol] + H+ [cytosol] + Phosphate [cytosol] + Salmochelin-S2-Fe-III [cytosol]
   Genes: Psyr_0664 or Psyr_5102

48. Salmochelin s2 Fe III reduction and offloading (SALCHS2FER1)
   FADH2 + 2 Salmochelin-S2-Fe-III -> FAD + 2 Fe2+ + 4 H+ + 2 Salmochelin-S2  (cytosol)

49. Salmochelin s2 hydrolase (SALCHS2H)
   H2O + Salmochelin-S2 -> Salmochelin-S1 + Salmochelin-SX  (cytosol)

50. Salmochelin s1 hydrolase (SALCHS1H)
   H2O + Salmochelin-S1 -> 2,3-dihydroxybenzoylserine + Salmochelin-SX + H+  (cytosol)

51. Salmochelin S4 Fe III transport via ABC system periplasm (SALCHS4FEabcpp)
   ATP [cytosol] + H2O [cytosol] + Salmochelin-S4-Fe-III [periplasm] -> ADP [cytosol] + H+ [cytosol] + Phosphate [cytosol] + Salmochelin-S4-Fe-III [cytosol]
   Genes: Psyr_0664 or Psyr_5102

52. Salmochelin S4 Fe III reduction Fe III unloading (SALCHS4FER1)
   FADH2 + 2 Salmochelin-S4-Fe-III -> FAD + 2 Fe2+ + 4 H+ + 2 Salmochelin-S4  (cytosol)

53. Salmochelin S4 transport secretion periplasm (SALCHS4tex)
   H+ [periplasm] + Salmochelin-S4 [periplasm] -> H+ [cytosol] + Salmochelin-S4 [extracellular space]

54. Selenatenate transport via ABC system (periplasm) (SELabcpp)
   ATP [cytosol] + H2O [cytosol] + Selenate [periplasm] -> ADP [cytosol] + H+ [cytosol] + Phosphate [cytosol] + Selenate [cytosol]
   Genes: Psyr_4694 or (Psyr_3973 and Psyr_5090) or (Psyr_4874 and Psyr_4875 and Psyr_4876) or (Psyr_0081 and Psyr_0082 and Psyr_0083 and Psyr_0084) or (Psyr_0081 and Psyr_0083 and Psyr_0084 and Psyr_3383)

55. Sulfate transport in via proton symport (periplasm to cytoplasm) (SO4t2pp)
   H+ [periplasm] + Sulfate [periplasm] -> H+ [cytosol] + Sulfate [cytosol]
   Genes: Psyr_1015

56. Sulfate transport via ABC system (periplasm) (SULabcpp), EC 3.6.3.25
   ATP [cytosol] + H2O [cytosol] + Sulfate [periplasm] -> ADP [cytosol] + H+ [cytosol] + Phosphate [cytosol] + Sulfate [cytosol]
   Genes: Psyr_4692 or Psyr_4694 or (Psyr_4692 and Psyr_4693) or (Psyr_0081 and Psyr_0082 and Psyr_0083 and Psyr_0084) or (Psyr_0081 and Psyr_0082 and Psyr_0083 and Psyr_3383)

57. Thiosulfate transport via ABC system (periplasm) (TSULabcpp), EC 3.6.3.25
   ATP [cytosol] + H2O [cytosol] + Thiosulfate [periplasm] -> ADP [cytosol] + H+ [cytosol] + Phosphate [cytosol] + Thiosulfate [cytosol]
   Genes: Psyr_4692 or Psyr_4694 or (Psyr_0081 and Psyr_0082 and Psyr_0083 and Psyr_0084) or (Psyr_0081 and Psyr_0082 and Psyr_0083 and Psyr_3383)

58. Cadmium (Cd+2) ABC transporter (periplasm) (CD2abcpp), EC 3.6.3.3, 3.6.3.46
   ATP [cytosol] + Cadmium [cytosol] + H2O [cytosol] -> ADP [cytosol] + Cadmium [periplasm] + H+ [cytosol] + Phosphate [cytosol]
   Genes: Psyr_4837

59. Cadmium (+2) transport in via permease (no H+) (CD2tpp)
   Cadmium [periplasm] -> Cadmium [cytosol]
   Genes: Psyr_1862

60. Cadmium (Cd+2) transport out via proton antiport (periplasm) (CD2t3pp)
   Cadmium [cytosol] + H+ [periplasm] -> Cadmium [periplasm] + H+ [cytosol]
   Genes: Psyr_1506 or Psyr_4333

61. Cobalt (Co+2) ABC transporter (periplasm) (COBALT2abcpp)
   ATP [cytosol] + Co2+ [cytosol] + H2O [cytosol] -> ADP [cytosol] + Co2+ [periplasm] + H+ [cytosol] + Phosphate [cytosol]
   Genes: Psyr_2495 or Psyr_5081

62. Cobalt transport in via permease (no H+) (COBALT2tpp)
   Co2+ [periplasm] -> Co2+ [cytosol]
   Genes: Psyr_1862 or Psyr_1874 or Psyr_2525

63. Cobalt (Co+2) transport out via proton antiport (periplasm) (COBALT2t3pp)
   Co2+ [cytosol] + H+ [periplasm] -> Co2+ [periplasm] + H+ [cytosol]
   Genes: Psyr_1506 or Psyr_4333

64. Potassium ABC transporter (periplasm) (Kabcpp), EC 3.6.3.10, 3.6.3.12
   ATP [cytosol] + H2O [cytosol] + Potassium [periplasm] -> ADP [cytosol] + H+ [cytosol] + Potassium [cytosol] + Phosphate [cytosol]
   Genes: Psyr_2050 or (Psyr_2047 and Psyr_2048 and Psyr_2049)

65. Potassium transport out via proton antiport (periplasm) (Kt3pp)
   H+ [periplasm] + Potassium [cytosol] -> H+ [cytosol] + Potassium [periplasm]
   Genes: Psyr_0502 or Psyr_0668 or Psyr_2139 or Psyr_2232 or Psyr_5068 or (Psyr_3252 and Psyr_3253 and Psyr_3254 and Psyr_3255 and Psyr_3256 and Psyr_3257)

66. Potassium transport in via proton symport (periplasm) (Kt2pp)
   H+ [periplasm] + Potassium [periplasm] -> H+ [cytosol] + Potassium [cytosol]
   Genes: Psyr_0016 or Psyr_1394 or (Psyr_0016 and Psyr_3593)

67. Manganese (Mn+2) transport out via proton antiport (periplasm) (MN2t3pp)
   H+ [periplasm] + Manganese [cytosol] -> H+ [cytosol] + Manganese [periplasm]
   Genes: Psyr_1506 or Psyr_4333

68. Manganese transport in via permease (no H+) (MN2tpp)
   Manganese [periplasm] -> Manganese [cytosol]
   Genes: Psyr_1862

69. Manganese Mn2 transport via ABC system periplasm (MNabc_1), EC 3.6.3.35
   ATP [cytosol] + H2O [cytosol] + Manganese [periplasm] -> ADP [cytosol] + H+ [cytosol] + Manganese [cytosol] + Phosphate [cytosol]
   Genes: Psyr_2368 or (Psyr_2366 and Psyr_2368) or (Psyr_1949 and Psyr_1950 and Psyr_1951)

70. Nickle (Ni+2) transport out via proton antiport (periplasm) (NI2t3pp)
   H+ [periplasm] + Nickel [cytosol] -> H+ [cytosol] + Nickel [periplasm]
   Genes: Psyr_1506 or Psyr_4333

71. Nickel (+2) transport in via permease (no H+) (NI2tpp)
   Nickel [periplasm] -> Nickel [cytosol]
   Genes: Psyr_1874

72. Nickel transport via ABC system (uptake, periplasm) (NI2uabcpp), EC 3.6.3.24
   ATP [cytosol] + H2O [cytosol] + Nickel [periplasm] -> ADP [cytosol] + H+ [cytosol] + Nickel [cytosol] + Phosphate [cytosol]
   Genes: Psyr_2495 or Psyr_4215 or (Psyr_2959 and Psyr_2960) or (Psyr_3294 and Psyr_4215)

73. Zinc (Zn+2) ABC transporter, efflux (periplasm) (ZN2abcpp), EC 3.6.3.5
   ATP [cytosol] + H2O [cytosol] + Zinc [cytosol] -> ADP [cytosol] + H+ [cytosol] + Phosphate [cytosol] + Zinc [periplasm]
   Genes: Psyr_4837 or Psyr_5081

74. Zinc transport in via permease (no H+) (ZN2tpp)
   Zinc [periplasm] -> Zinc [cytosol]
   Genes: Psyr_1862

75. Zinc (Zn+2) transport out via proton antiport (periplasm) (ZN2t3pp)
   H+ [periplasm] + Zinc [cytosol] -> H+ [cytosol] + Zinc [periplasm]
   Genes: Psyr_1506 or Psyr_4333

76. Zinc (Zn+2) transport via ABC system (periplasm) (ZNabcpp), EC 3.6.3.5
   ATP [cytosol] + H2O [cytosol] + Zinc [periplasm] -> ADP [cytosol] + H+ [cytosol] + Phosphate [cytosol] + Zinc [cytosol]
   Genes: Psyr_0052 or (Psyr_0275 and Psyr_0277 and Psyr_0278) or (Psyr_1949 and Psyr_1950 and Psyr_1951)

Boundary reactions, extracellular space, both ways: Selenite; Selenate.

Genes: Psyr_1502, Psyr_3702, Psyr_0668, Psyr_4168, Psyr_4837, Psyr_1506, Psyr_4333, Psyr_1862, Psyr_2495, Psyr_5081, Psyr_1874, Psyr_2525, Psyr_0654, Psyr_0664, Psyr_1412, Psyr_1413, Psyr_2280, Psyr_3247, Psyr_3599, Psyr_0941, Psyr_1252, Psyr_3950, Psyr_2366, Psyr_2368, Psyr_3927, Psyr_3094, Psyr_3095, Psyr_3096, Psyr_0665, Psyr_0666, Psyr_0667, Psyr_3902, Psyr_0244, Psyr_0245, Psyr_5102, Psyr_0543, Psyr_3714, Psyr_1404, Psyr_1266, Psyr_1571, Psyr_3897, Psyr_4521, Psyr_2050, Psyr_2047, Psyr_2048, Psyr_2049, Psyr_0016, Psyr_1394, Psyr_3593, Psyr_0502, Psyr_2139, Psyr_2232, Psyr_5068, Psyr_3252, Psyr_3253, Psyr_3254, Psyr_3255, Psyr_3256, Psyr_3257, Psyr_3552, Psyr_1949, Psyr_1950, Psyr_1951, Psyr_4692, Psyr_4694, Psyr_2756, Psyr_2757, Psyr_2758, Psyr_0364, Psyr_4210, Psyr_0189, Psyr_4215, Psyr_2959, Psyr_2960, Psyr_3294, Psyr_2102, Psyr_3126, Psyr_1773, Psyr_4016, Psyr_3103, Psyr_3104, Psyr_3105, Psyr_3106, Psyr_5038, Psyr_5039, Psyr_5040, Psyr_5041, Psyr_2892, Psyr_3973, Psyr_5090, Psyr_4874, Psyr_4875, Psyr_4876, Psyr_0081, Psyr_0082, Psyr_0083, Psyr_0084, Psyr_3383, Psyr_1015, Psyr_4693, Psyr_0052, Psyr_0275, Psyr_0277, Psyr_0278